One subsystem of 2702.333 (emmamglass/bacterialvaginosis_interactions), a genome-scale metabolic model of Gardnerella vaginalis: 4 reactions and 12 genes.
The model file names no subsystems; reactions are grouped by the subsystem or pathway that their identifiers have in BiGG, VMH, KEGG or MetaCyc, so a group may be only a fragment of its pathway.
The model names genes by KEGG entries, such as ffa:FFWV33_10370. These are probably homologs, not this organism's own genes.

- Selenite + 3 NADPH + 4 H+ <=> Selenide + 3 H2O + 3 NADP in the cytosol. Hydrogen selenide:NADP+ oxidoreductase (EC 1.8.1.-, 1.8.1.9), encoded by ffa:FFWV33_10370 or gva:HMPREF0424_0054 or sfu:Sfum_3874 or myv:G155_14230.
- Methylselenic acid + 2 NADPH + 3 H+ <=> Methaneselenol + 2 H2O + 2 NADP in the cytosol. methaneselenol:NADP+ oxidoreductase (EC 1.8.1.9), encoded by ffa:FFWV33_10370 or gva:HMPREF0424_0054 or sfu:Sfum_3874 or myv:G155_14230.
- Selenohomocysteine + 5-Methyltetrahydropteroyltri-L-glutamate <=> Tetrahydropteroyltri-L-glutamate + Selenomethionine in the cytosol. 5-methyltetrahydropteroyltri-L-glutamate:L-selenohomocysteine Se-methyltransferase (EC 2.1.1.13, 2.1.1.14), encoded by gva:HMPREF0424_0934 or daa:AKL17_2636.
- Selenate + ATP <=> PPi + Adenylylselenate in the cytosol. ATP:selenate adenylyltransferase (EC 2.7.7.4), encoded by rpe:RPE_1761 or pmob:HG718_01310 or rpd:RPD_1153 or abq:ABAZ39_06030 or pcay:FRD00_13355 or azt:TSH58p_03810.

Genes: ffa:FFWV33_10370, gva:HMPREF0424_0054, sfu:Sfum_3874, myv:G155_14230, gva:HMPREF0424_0934, daa:AKL17_2636, rpe:RPE_1761, pmob:HG718_01310, rpd:RPD_1153, abq:ABAZ39_06030, pcay:FRD00_13355, azt:TSH58p_03810

Subsystem: Selenocompound metabolism